SRR9275122.asm1 (Gibbons-Lab/2021_microbiome_course_data): Butanoate metabolism
Organism: an organism or community that the file does not name
17 reactions and 17 genes.
The model file names no subsystems; reactions are grouped by the subsystem or pathway that their identifiers have in BiGG, VMH, KEGG or MetaCyc, so a group may be only a fragment of its pathway.

- Acetaldehyde + Acetyl-CoA + H+ + NADH <-> S-acetoin + CoA + NAD+ in the cytosol. AAAN, encoded by k141_368_27 and k141_548_35.
- Butanol + NADP+ -> Butanal + H+ + NADPH in the cytosol. Alcohol dehydrogenase (butanol) NADP depnedent (EC 1.1.1.-, 1.1.1.1, 1.1.1.188, 1.1.1.2, 1.1.1.21), encoded by k141_605_14.
- Butanal + H+ + NADH <-> 1-Butanol + NAD+ in the cytosol. Butanol synthase (EC 1.1.1.-), encoded by k141_351_12 or k141_387_1 or k141_522_6 or k141_605_14.
- Butanal + H+ + NADPH -> 1-Butanol + NADP+ in the cytosol. Butanol synthase (NADPH) (EC 1.1.1.-, 1.1.1.1, 1.1.1.188, 1.1.1.2, 1.1.1.21), encoded by k141_605_14.
- (R)-3-Hydroxybutanoate + NAD+ <-> Acetoacetate + H+ + NADH in the cytosol. 3-HYDROXYBUTYRATE-DEHYDROGENASE-RXN (EC 1.1.1.30), encoded by k141_360_7 or k141_577_9.
- R R 2 3 Butanediol + NAD+ <-> R Acetoin + H+ + NADH in the cytosol. R R  butanediol dehydrogenase (EC 1.1.1.4), encoded by k141_393_38 or k141_587_51.
- R Acetoin + NAD+ -> Diacetyl + H+ + NADH in the cytosol. Acetoin dehydrogenase (EC 1.1.1.303), encoded by k141_577_9.
- Diacetyl + NADH + H+ -> R Acetoin + NAD+ in the cytosol. ACTD_1, encoded by k141_605_18.
- R Acetoin + NADP+ -> Diacetyl + H+ + NADPH in the cytosol. Acetoin dehydrogenase, encoded by k141_577_9.
- Diacetyl + NADH + H+ -> S-acetoin + NAD+ in the cytosol. SAOR, encoded by k141_605_18.
- ATP + Butyrate (n-C4:0) <-> ADP + Butanoyl phosphate in the cytosol. Butyrate kinase (EC 2.7.2.7), encoded by k141_102_29.
- Butanoyl-CoA + Phosphate <-> Butanoyl phosphate + CoA in the cytosol. Phosphate butyryltransferase (EC 2.3.1.19), encoded by k141_102_28 or k141_185_66.
- CO2 + H2O <-> H+ + Bicarbonate in the cytosol. HCO3 equilibration reaction (EC 4.2.1.1), encoded by k141_117_13 or k141_368_22 (can also be spontaneous).
- Crotonoyl-CoA + H+ + NADPH -> Butanoyl-CoA + NADP+ in the cytosol. T2ECR, encoded by k141_134_2.
- Butanoyl-CoA + H+ + NADPH -> Butanal + CoA + NADP+ in the cytosol. BNOCA, encoded by k141_605_14.
- Butanoyl-CoA + H+ + NADH -> Butanal + CoA + NAD+ in the cytosol. Butyryl-coA reductase (NADH) (EC 1.2.1.10, 1.2.1.57, 1.2.1.87), encoded by k141_605_14.
- 4 H+ + Vinylacetyl-CoA <-> Crotonyl-CoA in the cytosol. VACOAI_2, no gene assigned.